One subsystem of LPL_AU1 (Devlin-Moyer/macaw), a genome-scale metabolic model of Lactiplantibacillus plantarum WCFS1: 8 reactions and 10 genes.

1. Phosphofructokinase, EC 2.7.1.11, 2.7.1.144, 2.7.1.56
   ATP C10H12N5O13P3 + D-Tagatose 6-phosphate → ADP C10H12N5O10P2 + H+ + D-Tagatose 1,6-biphosphate  (cytosol)
   Genes: lp_2096

2. N-acetylglucosamine-6-phosphate deacetylase, EC 3.5.1.25
   H2O + N-Acetyl-D-glucosamine 6-phosphate → Acetate + D-Glucosamine 6-phosphate  (cytosol)
   Genes: lp_0562

3. Phosphofructokinase, EC 2.7.1.11
   ATP C10H12N5O13P3 + D-Fructose 6-phosphate → ADP C10H12N5O10P2 + D-Fructose 1,6-bisphosphate + H+  (cytosol)
   Genes: lp_1898

4. Galactose 1 phosphate uridylyltransferase, EC 2.7.7.10, 2.7.7.64
   H+ + Alpha-D-Galactose 1-phosphate + UTP C9H11N2O15P3 ⇌ Diphosphate + UDPgalactose  (cytosol)
   Genes: lp_3480

5. UDPgalactopyranose mutase, EC 5.4.99.9
   UDPgalactose → UDP-D-galacto-1,4-furanose  (cytosol)
   Genes: (lp_1219) or (lp_1176)

6. UDPglucose 4-epimerase, EC 5.1.3.2
   UDPglucose ⇌ UDPgalactose  (cytosol)
   Genes: (lp_0709) or (lp_3481)

7. UTP-glucose-1-phosphate uridylyltransferase (irreversible), EC 2.7.7.64, 2.7.7.9
   D-Glucose 1-phosphate + H+ + UTP C9H11N2O15P3 → Diphosphate + UDPglucose  (cytosol)
   Genes: lp_0757

8. Hexokinase (D-glucose:ATP), EC 2.7.1.1, 2.7.1.2
   ATP C10H12N5O13P3 + D-Glucose → H+ + ADP C10H12N5O10P2 + D-Glucose 6-phosphate  (cytosol)
   Genes: lp_1573

Subsystem: map00052